Pathway: Bacterial chemotaxis - Helicobacter pylori OK113
KEGG pathway hpyo02030
Organism: Helicobacter pylori OK113 (Prokaryotes > Bacteria > Campylobacterota > Helicobacter)
Genes are placed on KEGG's reference pathway by orthology. The organism may not use every step.
Class: Cellular Processes > Cell motility

Interactions and regulation (reference wiring, genes placed by orthology):
* tlpC/tlpA/mcpB activates the complex of cheW + cheA.
* cheA activates cheY and cheV/cheV_2/cheV-2 by phosphorylation.
* cheY acts indirectly on the complex of fliY/fliN + fliM + fliG.
* The complex of fliY/fliN + fliM + fliG acts indirectly on the complex of motA + motB.
* fliY/fliN inhibits cheY by dephosphorylation.
* Dipeptide activates dppA.

Genes:
* tlpC (HPOK113_0094): methyl-accepting chemotaxis transducer [K03406]
* tlpA (HPOK113_0111): methyl-accepting chemotaxis protein [K03406]
* mcpB (HPOK113_0115): methyl-accepting chemotaxis protein [K03406]
* dppA (HPOK113_0307): periplasmic dipeptide-binding protein [K12368]
* cheA (HPOK113_1023): autophosphorylating histidine kinase [K03407; EC 2.7.13.3]
* cheW (HPOK113_1024): purine-binding chemotaxis protein [K03408]
* cheY (HPOK113_0387): response regulator [K03413]
* cheV (HPOK113_0017): chemotaxis protein [K03415]
* cheV_2 (HPOK113_0630): chemotaxis protein [K03415]
* cheV-2 (HPOK113_1022): CheA-MCP interaction modulator [K03415]
* fliG (HPOK113_0356): flagellar motor switch protein G [K02410]
* fliM (HPOK113_0424): flagellar motor switch protein FliM [K02416]
* fliY (HPOK113_0425): flagellar motor switch protein FliY [K02417]
* fliN (HPOK113_0600): flagellar motor switch protein [K02417]
* motA (HPOK113_0828): flagellar motor protein MotA [K02556]
* motB (HPOK113_0829): flagellar motor protein MotB [K02557]
